One subsystem of AGORA2 Salmonella enterica subsp enterica serovar Agona str 40 E 08, a genome-scale metabolic model of Salmonella enterica subsp enterica serovar Agona str 40 E 08, version 2.01: 8 reactions and 9 genes.

1. alpha-L-fucoside fucohydrolase
   alpha-L-Fucoside + H2O ⇌ L-fucose + alcohol  (cytosol)
   Genes: WP_000024783.1

2. CMP-N-acetylneuraminate:alpha-N-acetylneuraminyl-2,3-beta-D-galactoside alpha-2,8-N-acetylneuraminyltransferase
   CMP-N-acetyl-beta-neuraminate(2-) + alpha-N-acetylneuraminosyl-(2->3)-beta-D-galactosyl-(1->4)-beta-D-glucosylceramide(1-) ⇌ CMP + GD3 + H+  (cytosol)
   Genes: SA40A_RS10765 or WP_000348074.1

3. CMP-N-acetylneuraminate:alpha-N-acetylneuraminyl-2,3-beta-D-galactoside alpha-2,8-N-acetylneuraminyltransferase
   alpha-N-Acetylneuraminyl-2,3-beta-D-galactosyl-R + CMP-N-acetyl-beta-neuraminate(2-) ⇌ alpha-N-Acetylneuraminyl-2,8-alpha-N-acetylneuraminyl-2,3-beta-D- galactosyl-R + CMP + H+  (cytosol)
   Genes: WP_000348074.1 or SA40A_RS10765

4. Acylneuraminyl hydrolase
   N-acetylneuraminate + GT1b ⇌ GQ1 + H2O  (cytosol)
   Genes: WP_000871527.1 or SA40A_RS15140

5. Acylneuraminyl hydrolase
   N-acetylneuraminate + D-galactosyl-N-acylsphingosine + H+ ⇌ N-Acetylneuraminyl-Galactosylceramide + H2O  (cytosol)
   Genes: WP_000871527.1 or SA40A_RS15140

6. beta-L-galactose-1-phosphate phosphohydrolase
   D-galactopyranose 1-phosphate + H2O ⇌ L-Galactose + phosphate  (cytosol)
   Genes: WP_000830109.1

7. Dolichyl-beta-D-mannosyl-phosphate dolichylphosphohydrolase
   Dolichyl phosphate D-mannose, human liver homolog + 10 H2O ⇌ dolichyl phosphate(2-) + 10 H+ + 10 D-Mannose  (cytosol)
   Genes: WP_000595626.1

8. UDP-alpha-D-galactose:D-galactosyl-(1->4)-beta-D-glucosyl-R 3-beta-galactosyltransferase
   D-Galactosyl-1,4-beta-D-glucosyl-R + UDP-D-galactose(2-) ⇌ D-Galactosyl-1,3-beta-D-galactosyl-1,4-beta-D-glucosyl-R + H+ + UDP  (cytosol)
   Genes: SA40A_RS27940 or WP_000741214.1

Genes: WP_000024783.1, SA40A_RS10765, WP_000348074.1, WP_000871527.1, SA40A_RS15140, WP_000830109.1, WP_000595626.1, SA40A_RS27940, WP_000741214.1

Subsystem: N-glycan degradation